Alanine and aspartate metabolism in Acinetobacter baumannii AB 2008 15 71
Subsystem of AGORA2 Acinetobacter baumannii AB 2008 15 71, a genome-scale metabolic model of Acinetobacter baumannii AB 2008 15 71, version 2.01. It holds 10 reactions and 18 genes.

reaction | equation | compartment | EC | gene rule | PMID
ALAR: Alanine Racemase | L-alanine ⇌ D-alanine | cytosol | 5.1.1.1 | 1221260.3.794.peg or 1221260.3.2325.peg | -
ALAALA: D-alanine--D-alanine ligase (EC 6.3.2.4) | 2 D-alanine + ATP → ADP + D-Alanyl-D-alanine + H+ + phosphate | cytosol | 6.3.2.4 | - | -
DAAD: D-Amino acid dehydrogenase | D-alanine + FAD + H2O → FADH2 + Ammonium + Pyruvate | cytosol | 1.4.99.1 | Acinetobacter_baumannii_AB_2008_15_71__.RAST.CDS.362 or Acinetobacter_baumannii_AB_2008_15_71__.RAST.CDS.814 | -
L_ALAOPAT: ala-L[c]:3-oxopropanoate aminotransferase | 2-methyl-3-oxopropanoate + L-alanine ⇌ (S)-3-aminoisobutyric acid + Pyruvate | cytosol | 2.6.1.18 | Acinetobacter_baumannii_AB_2008_15_71__.RAST.CDS.438 | -
ARGSL: Argininosuccinate Lyase | N(omega)-(L-Arginino)succinate ⇌ L-arginine + Fumarate | cytosol | 4.3.2.1 | 1221260.3.1603_26.peg or 1221260.3.2148_25.peg | -
ARGSS: Argininosuccinate Synthase | L-aspartate + ATP + L-citrulline → AMP + N(omega)-(L-Arginino)succinate + H+ + Diphosphate | cytosol | 6.3.4.5 | 1221260.3.2954_23.peg | -
ASNS1: Asparagine Synthase (Glutamine-Hydrolysing) | L-aspartate + ATP + L-glutamine + H2O → AMP + L-asparagine + L-glutamate + H+ + Diphosphate | cytosol | 6.3.5.4 | - | -
r0127: L-Asparagine Amidohydrolase / Cyanoamino Acid Metabolism / Nitrogen Metabolism Ec:3.5.1.1 Ec:3.5.1.38 | L-asparagine + H2O → L-aspartate + Ammonium | cytosol | 3.5.1.38 | 1221260.3.1383_16.peg or 1221260.3.3341_15.peg | -
ASPT: L-aspartase | L-aspartate → Fumarate + Ammonium | cytosol | 4.3.1.1 | Acinetobacter_baumannii_AB_2008_15_71__.RAST.CDS.3567 | -
ASPTA: Aspartate Transaminase | 2-Oxoglutarate + L-aspartate ⇌ L-glutamate + Oxaloacetate | cytosol | 2.6.1.1 | 1221260.3.1208.peg or 1221260.3.1649.peg or 1221260.3.1665.peg or 1221260.3.3242.peg or 1221260.3.3307.peg or 1221260.3.362.peg or 1221260.3.485.peg | -